iJR904 (JBEI/jqmm): Glycine and Serine Metabolism
Organism: Escherichia coli str. K-12 substr. MG1655
8 reactions and 11 genes.

reaction | equation | compartment | EC | gene rule | PMID
PGCD: Phosphoglycerate dehydrogenase | 3 Phospho D glycerate + NAD+ -> 3 Phosphohydroxypyruvate + H + Nicotinamide adenine dinucleotide reduced | cytosol | 1.1.1.95 | serA [b2913] | -
PSERT: Phosphoserine transaminase | 3 Phosphohydroxypyruvate + L Glutamate -> 2 Oxoglutarate + O Phospho L serine | cytosol | 2.6.1.52 | serC [b0907] | -
PSP_L: Phosphoserine phosphatase (L-serine) | H2O + O Phospho L serine -> Phosphate + L Serine | cytosol | 3.1.3.3 | serB [b4388] | -
GHMT2 | L Serine + 5 6 7 8 Tetrahydrofolate -> Glycine + H2O + 5 10 Methylenetetrahydrofolate | cytosol | 2.1.2.1 | glyA [b2551] | -
SERD_L: L-serine deaminase | L Serine -> Ammonium + Pyruvate | cytosol | 4.3.1.17 | sdaA [b1814] or sdaB [b2797] or tnaA [b3708] or (tdcG [b3111] and tdcG [b3112]) | -
SERD_D: D-serine deaminase | D Serine -> Ammonium + Pyruvate | cytosol | 4.3.1.18 | dsdA [b2366] | -
THRD: L-threonine dehydrogenase | NAD+ + L Threonine -> L 2 Amino 3 oxobutanoate + H + Nicotinamide adenine dinucleotide reduced | cytosol | 1.1.1.103 | tdh [b3616] | -
GLYATi | L 2 Amino 3 oxobutanoate + CoA -> Acetyl CoA + Glycine | cytosol | 2.3.1.29 | kbl [b3617] | -